Pathway: Monobactam biosynthesis - Streptomyces sp. SAT1
KEGG pathway strt00261
Organism: Streptomyces sp. SAT1 (Prokaryotes > Bacteria > Actinomycetota > Streptomyces)
The steps and any description are KEGG's general ones. This genome's genes are matched to them by orthology.
Class: Metabolism > Biosynthesis of other secondary metabolites

Monobactams are beta-lactam antibiotics containing a monocyclic beta-lactam nucleus, which is structurally different from penicillin and cephalosporin core structures with another fused ring. This diagram shows biosynthesis of nocardicin A, a naturally occurring monobactam, via the pentapeptide formed by condensation of L-4-hydroxyphenylglycine (L-pHPG), L-arginine and L-serine. Other naturally occurring monobactams are also shown but the biosynthetic pathway is not yet fully characterized. Sulfazecin and other 3-aminomonobactamic acid derivatives are derived from serine or threonine, and tabtoxinine-beta-lactam is a phytotoxin. Aztreonam, a synthetic monobactam originally isolated as SQ 26,180 from Chromobacterium violaceum, is the first clinically used monobactam.

Reactions:
  L-4-Hydroxyphenylglycine + L-Arginine + L-Serine => Nocardicin G. 5 ATP + 3 L-4-Hydroxyphenylglycine + L-Arginine + L-Serine + H2O <=> 5 AMP + 5 Diphosphate + Nocardicin G + L-4-Hydroxyphenylglycyl-L-arginine (R10880). Catalysed by MbtH protein: A8713_00410, A8713_24170, A8713_31230.
  L-Aspartate => 4-Phospho-L-aspartate. ATP + L-Aspartate <=> ADP + 4-Phospho-L-aspartate (R00480, EC 2.7.2.4). Catalysed by aspartate kinase: A8713_16945.
  Sulfate => Adenylyl sulfate. ATP + Sulfate <=> Diphosphate + Adenylyl sulfate (R00529, EC 2.7.7.4). Catalysed by sulfate adenylyltransferase subunit 1: A8713_25420, A8713_31125; sulfate adenylyltransferase subunit 2: A8713_25425, A8713_31120.
  Pyruvate + L-Aspartate 4-semialdehyde => (2S,4S)-4-Hydroxy-2,3,4,5-tetrahydrodipicolinate. L-Aspartate 4-semialdehyde + Pyruvate <=> (2S,4S)-4-Hydroxy-2,3,4,5-tetrahydrodipicolinate + H2O (R10147, EC 4.3.3.7). Catalysed by 4-hydroxy-tetrahydrodipicolinate synthase: A8713_00805, A8713_07050, A8713_09840, A8713_23495, A8713_27745.
  (2S,4S)-4-Hydroxy-2,3,4,5-tetrahydrodipicolinate => 2,3,4,5-Tetrahydrodipicolinate. 2,3,4,5-Tetrahydrodipicolinate + NAD+ + H2O <=> (2S,4S)-4-Hydroxy-2,3,4,5-tetrahydrodipicolinate + NADH + H+ (R04198, EC 1.17.1.8). Catalysed by 4-hydroxy-tetrahydrodipicolinate reductase: A8713_23470.
  (2S,4S)-4-Hydroxy-2,3,4,5-tetrahydrodipicolinate => 2,3,4,5-Tetrahydrodipicolinate. 2,3,4,5-Tetrahydrodipicolinate + NADP+ + H2O <=> (2S,4S)-4-Hydroxy-2,3,4,5-tetrahydrodipicolinate + NADPH + H+ (R04199, EC 1.17.1.8). Catalysed by 4-hydroxy-tetrahydrodipicolinate reductase: A8713_23470.
  (S)-4-Hydroxymandelate => 4-Hydroxyphenylglyoxylate. (S)-4-Hydroxymandelate + Oxygen <=> 4-Hydroxyphenylglyoxylate + Hydrogen peroxide (R06633, EC 1.1.3.46). Catalysed by 4-hydroxymandelate oxidase: A8713_31370.

Other genes on the map:
  A8713_10465: aspartate-semialdehyde dehydrogenase [K00133; EC 1.2.1.11]
  A8713_16950: aspartate-semialdehyde dehydrogenase [K00133; EC 1.2.1.11]

Compounds on the reference map, across all species:
S-Adenosyl-L-methionine; Pyruvate; L-Aspartate; Sulfate; L-Arginine; L-Serine; L-Tyrosine; L-Threonine; Adenylyl sulfate; L-Aspartate 4-semialdehyde; Isonocardicin A; 3-(4-Hydroxyphenyl)pyruvate; Nocardicin E; Nocardicin A; 4-Phospho-L-aspartate; (S)-4-Hydroxymandelate; 4-Hydroxyphenylglyoxylate; 2,3,4,5-Tetrahydrodipicolinate; N-Acetyl-L-2-amino-6-oxopimelate; L-4-Hydroxyphenylglycine; SQ 26180; Nocardicin C; Isonocardicin C; Nocardicin G; (2S,4S)-4-Hydroxy-2,3,4,5-tetrahydrodipicolinate; C20911; C20912; C20913; C20914; C20915; C20916; Tabtoxin; Tabtoxinine-beta-lactam; Isotabtoxin; Tabtoxinine-delta-lactam; N1-Acetyl-tabtoxinine-beta-lactam; Sulfazecin; MM 42842; 3alpha-Hydroxy-3-aminoacylmonobactamic acid

Related pathways:
  Alanine, aspartate and glutamate metabolism; Glycine, serine and threonine metabolism; Lysine biosynthesis; Phenylalanine, tyrosine and tryptophan biosynthesis
